One subsystem of Mycoplasma_SEED_model (Waschina/gapseqEval), a genome-scale metabolic model of an organism or community that the file does not name: 24 reactions and 4 genes.
The model file names no subsystems; reactions are grouped by the subsystem or pathway that their identifiers have in BiGG, VMH, KEGG or MetaCyc, so a group may be only a fragment of its pathway.

- ATP + L-Glutamate + tRNA-Glu → PPi + AMP + H+ + L-Glutamyl-tRNA-Glu in the cytosol_0. L-Glutamate:tRNA(Glu) ligase (AMP-forming) (EC 6.1.1.17, 6.1.1.24), encoded by 6666666.524363.peg.1051 or 6666666.524363.peg.1049 or 6666666.524363.peg.1050 or 6666666.524363.peg.1052.
- Cobalt-precorrin 6B + NADP → H+ + NADPH + Cobalt-precorrin 6 in the cytosol_0. precorrin-6A reductase (EC 1.3.1.54), encoded by unknown gene.
- 2 H+ + Heme → Protoporphyrin + Fe2+ in the cytosol_0. protoheme ferro lyase protoporphyrin forming (EC 4.99.1.1), encoded by unknown gene.
- 6 H2O + 2 Protoporphyrin → 3 O2 + 2 ProtoporphyrinogenIX in the cytosol_0. Protoporphyrinogen-IX:oxygen oxidoreductase (EC 1.3.3.4), encoded by unknown gene.
- 2 H2O + ProtoporphyrinogenIX + 2 CO2 → 2 H+ + O2 + CoproporphyrinogenIII in the cytosol_0. Coproporphyrinogen:oxygen oxidoreductase(decarboxylating) (EC 1.3.3.3), encoded by unknown gene.
- 4 CO2 + CoproporphyrinogenIII → 4 H+ + UroporphyrinogenIII in the cytosol_0. Uroporphyrinogen-III carboxy-lyase (EC 4.1.1.37), encoded by unknown gene.
- UroporphyrinogenIII + 2 S-Adenosyl-L-methionine → H+ + 2 S-Adenosyl-homocysteine + Precorrin 2 in the cytosol_0. S-Adenosyl-L-methionine:uroporphyrin-III C-methyltransferase (EC 2.1.1.107), encoded by unknown gene.
- Cobalt-precorrin 4 + S-Adenosyl-homocysteine → S-Adenosyl-L-methionine + Cobalt-precorrin 3 in the cytosol_0. precorrin-3B C17-methyltransferase (EC 2.1.1.131), encoded by unknown gene.
- Cobalt-precorrin 5 + H+ + S-Adenosyl-homocysteine → Cobalt-precorrin 4 + S-Adenosyl-L-methionine in the cytosol_0. cobalt-precorrin-4 methyltransferase (EC 2.1.1.133), encoded by unknown gene.
- Precorrin 2 + NAD → Sirohydrochlorin + 2 H+ + NADH in the cytosol_0. S-Adenosyl-L-methionine:uroporphyrin-III C-methyltransferase (EC 1.3.1.76), encoded by unknown gene.
- Sirohydrochlorin + Fe2+ → Siroheme + 2 H+ in the cytosol_0. S-Adenosyl-L-methionine:uroporphyrin-III C-methyltransferase (EC 4.99.1.4), encoded by unknown gene.
- Dimethylbenzimidazole + Nicotinate ribonucleotide → Niacin + H+ + alpha-Ribazole 5'-phosphate in the cytosol_0. Nicotinate nucleotide dimethylbenzimidazole phospho D ribosyltransferase (EC 2.4.2.21), encoded by unknown gene.
- alpha-Ribazole 5'-phosphate + H2O → alpha-Ribazole + Phosphate in the cytosol_0. alpha-ribazole 5-phosphate phosphatase (EC 3.1.3.73), encoded by unknown gene.
- alpha-Ribazole + Adenosylcobinamide-GDP → GMP + H+ + Calomide in the cytosol_0. Adenosylcobalamin 5'-phosphate synthase (EC 2.7.8.26), encoded by unknown gene.
- Cobinamide + ATP + H+ → Adenosyl cobinamide + Triphosphate in the cytosol_0. ATP:cobinamide Cobeta-adenosyltransferase (EC 2.5.1.17), encoded by unknown gene.
- Triphosphate + Adenosyl cobyrinate diamide → ATP + H+ + Cob(I)yrinate diamide in the cytosol_0. ATP:cob(I)yrinic acid-a,c-diamide Cobeta-adenosyltransferase (EC 2.5.1.17), encoded by unknown gene.
- ATP + Adenosyl cobinamide → Adenosyl cobinamide phosphate + ADP + H+ in the cytosol_0. Adenosyl cobinamide kinase (EC 2.7.1.156), encoded by unknown gene.
- GTP + Adenosyl cobinamide phosphate → PPi + H+ + Adenosylcobinamide-GDP in the cytosol_0. Adenosyl cobinamide phosphate guanyltransferase (EC 2.7.7.62), encoded by unknown gene.
- Adenosyl cobinamide + ADP + Phosphate + H+ → 1-Aminopropan-2-ol + ATP + Adenosylcobyric acid in the cytosol_0. adenosylcobyric acid:(R)-1-aminopropan-2-ol ligase (ADP-forming) (EC 6.3.1.10), encoded by unknown gene.
- Adenosylcobyric acid + 4 Phosphate + 4 ADP + 4 L-Glutamate + 4 H+ → 4 ATP + 4 H2O + 4 L-Glutamine + Adenosyl cobyrinate diamide in the cytosol_0. adenosylcobyric acid synthase (glutamine-hydrolysing) (EC 6.3.5.10), encoded by unknown gene.
- 2 H+ + Cobalt-precorrin 2 → Co2+ + Sirohydrochlorin in the cytosol_0. sirohydrochlorin cobalt-lyase (EC 4.99.1.3), encoded by unknown gene.
- Cob(II)yrinate diamide + 2 Phosphate + 2 L-Glutamate + 2 ADP + 2 H+ → Cobyrinate + 2 L-Glutamine + 2 H2O + 2 ATP in the cytosol_0. cobyrinate L glutamine amido ligase ADP forming (EC 6.3.5.11), encoded by unknown gene.
- Cobyrinate → Cobalt-precorrin 8 + 2 H+ in the cytosol_0. precorrin-8X methylmutase (EC 5.4.1.2, 5.4.99.60), encoded by unknown gene.
- 2 H2O + 4 fe3 → 4 Fe2+ + 4 H+ + O2 in the cytosol_0. Fe(II):oxygen oxidoreductase (EC 1.16.3.1), encoded by unknown gene.

Subsystem: Porphyrin and chlorophyll metabolism